Mergem of draft translated to metanetx (mergem v1.1.0) (natJimenez/eukaryo_methods): Reactions with no subsystem (part 31 of 49)
Organism: an organism or community that the file does not name
3555 reactions and 4298 genes.

(continued) gp___ONE____ZERO____ZERO____SEVEN____FIVE____SEVEN____FOUR____SIX____FOUR__ or gp___ONE____ZERO____ZERO____SEVEN____FIVE____FIVE____THREE____ZERO____ZERO__ or gp___ONE____ZERO____ZERO____SIX____EIGHT____NINE____ZERO____ONE____NINE__ or gp___ONE____ZERO____ZERO____SEVEN____FIVE____ONE____TWO____TWO____ZERO__ or gp___ONE____ZERO____ZERO____SEVEN____SEVEN____ZERO____SIX____SIX____EIGHT__ or gp___ONE____ZERO____ZERO____SEVEN____FIVE____ONE____TWO____SEVEN____TWO__ or gp___ONE____ZERO____ZERO____SEVEN____FIVE____NINE____EIGHT____SEVEN____SEVEN__ or gp___ONE____ZERO____ZERO____SEVEN____SIX____FOUR____ONE____FOUR____EIGHT__ or gp___ONE____ZERO____ZERO____SEVEN____FIVE____THREE____ONE____FOUR____SIX__ or gp___ONE____ZERO____ZERO____SEVEN____SIX____FIVE____SIX____SIX____EIGHT__ or gp___ONE____ZERO____ZERO____SEVEN____SEVEN____ONE____EIGHT____ONE____FIVE__ or gp___ONE____ZERO____ZERO____SEVEN____SIX____ZERO____THREE____TWO____FIVE__ or gp___ONE____ZERO____ZERO____SEVEN____SIX____TWO____FIVE____FIVE____THREE__ or gp___ONE____ZERO____ZERO____SEVEN____SEVEN____FOUR____FIVE____TWO____SEVEN__ or gp___ONE____ZERO____ZERO____SEVEN____SIX____FOUR____ONE____ZERO____ONE__ or gp___ONE____ZERO____ZERO____SEVEN____FIVE____ONE____ONE____NINE____SEVEN__ or gp___ONE____ZERO____ZERO____SEVEN____SIX____SEVEN____THREE____THREE____FIVE__ or gp___ONE____ZERO____ZERO____SEVEN____SIX____TWO____THREE____ONE____SIX__ or gp___ONE____ZERO____ZERO____SEVEN____SIX____EIGHT____ZERO____NINE____SEVEN__ or gp___ONE____ZERO____ZERO____SEVEN____SEVEN____ONE____SEVEN____ZERO____ZERO__ or gp___ONE____ZERO____ZERO____SEVEN____SIX____ZERO____EIGHT____TWO____TWO__ or gp___ONE____ZERO____ZERO____SEVEN____SEVEN____TWO____FOUR____NINE____TWO__ or gp___ONE____ZERO____ZERO____SEVEN____FIVE____FOUR____ONE____SIX____FOUR__ or gp___ONE____ZERO____ZERO____SEVEN____SIX____THREE____FOUR____THREE____EIGHT__ or gp___ONE____ZERO____ZERO____SEVEN____FIVE____FIVE____SEVEN____NINE____SIX__ or gp___ONE____ZERO____ZERO____SEVEN____SIX____THREE____NINE____TWO____ZERO__ or gp___ONE____ZERO____ZERO____SEVEN____FIVE____ONE____FIVE____EIGHT____FOUR__ or gp___ONE____ZERO____ZERO____SIX____EIGHT____NINE____THREE____ONE____SEVEN__ or gp___ONE____ZERO____ZERO____SEVEN____FIVE____NINE____SIX____SIX____EIGHT__ or gp___ONE____ZERO____ZERO____SIX____EIGHT____NINE____ONE____NINE____TWO__ or gp___ONE____ONE____THREE____EIGHT____THREE____ZERO____SEVEN____FOUR____ONE__ or gp___ONE____ZERO____ZERO____SEVEN____SIX____FIVE____FIVE____SIX____SEVEN__ or gp___ONE____ZERO____ZERO____SEVEN____FIVE____FOUR____SIX____SIX____SIX__ or gp___ONE____ZERO____ZERO____SEVEN____SEVEN____FOUR____ONE____FIVE____FIVE__ or gp___ONE____ZERO____ZERO____SEVEN____SIX____THREE____SEVEN____SIX____SEVEN__ or gp___ONE____ZERO____ZERO____SEVEN____SIX____FOUR____EIGHT____FOUR____ZERO__ or gp___ONE____ZERO____ZERO____SEVEN____FIVE____ONE____SIX____SEVEN____ZERO__ or gp___ONE____ZERO____ZERO____SEVEN____FIVE____SEVEN____ZERO____SEVEN____FOUR__ or gp___ONE____ZERO____ZERO____SEVEN____FIVE____ZERO____SEVEN____SEVEN____SIX__ or gp___ONE____ZERO____ZERO____SEVEN____SIX____ONE____SEVEN____FOUR____THREE__ or gp___ONE____ZERO____ZERO____SEVEN____SEVEN____THREE____ZERO____NINE____SEVEN__ or gp___ONE____ZERO____ZERO____SEVEN____SIX____FOUR____FOUR____ONE____ONE__ or gp___ONE____ZERO____ZERO____SEVEN____SEVEN____ONE____TWO____SEVEN____FIVE__ or gp___ONE____ZERO____ZERO____SEVEN____FIVE____EIGHT____SIX____THREE____EIGHT__ or gp___ONE____ZERO____ZERO____SEVEN____FIVE____FOUR____EIGHT____SIX____SEVEN__ or gp___ONE____ZERO____ZERO____SEVEN____SEVEN____THREE____ZERO____SIX____ZERO__ or gp___ONE____ZERO____ZERO____SEVEN____SEVEN____FOUR____FIVE____NINE____FOUR__ or gp___ONE____ZERO____ZERO____SEVEN____FIVE____FIVE____ONE____FIVE____FOUR__ or gp___ONE____ZERO____ZERO____SEVEN____SEVEN____THREE____ONE____TWO____SIX__ or gp___ONE____ZERO____ZERO____SEVEN____FIVE____ONE____ZERO____SEVEN____ONE__ or gp___ONE____ZERO____ZERO____SEVEN____SIX____TWO____NINE____SIX____EIGHT__ or gp___ONE____ZERO____ZERO____SEVEN____SIX____FOUR____EIGHT____NINE____THREE__ or gp___ONE____ZERO____ZERO____SEVEN____SIX____NINE____SIX____FOUR____THREE__ or gp___ONE____ZERO____ZERO____SEVEN____FIVE____EIGHT____THREE____SIX____ONE__ or gp___ONE____ZERO____ZERO____SEVEN____SIX____ZERO____FIVE____FIVE____SEVEN__ or gp___ONE____ZERO____ZERO____SEVEN____SIX____TWO____ONE____NINE____EIGHT__ or gp___ONE____ZERO____ZERO____SEVEN____SIX____SEVEN____FIVE____SEVEN____ONE__ or gp___ONE____ZERO____ZERO____SIX____EIGHT____NINE____FOUR____FOUR____NINE__ or gp___ONE____ZERO____ZERO____SEVEN____FIVE____THREE____SIX____ZERO____FOUR__ or gp___ONE____ZERO____ZERO____SEVEN____SIX____TWO____SEVEN____FIVE____SEVEN__ or gp___ONE____ZERO____ZERO____SEVEN____FIVE____FOUR____SEVEN____EIGHT____FOUR__ or gp___ONE____ZERO____ZERO____SEVEN____FIVE____FIVE____ONE____FOUR____FIVE__ or gp___ONE____ZERO____ZERO____SEVEN____SEVEN____THREE____ZERO____NINE____FIVE__ or gp___ONE____ZERO____ZERO____SEVEN____FIVE____ZERO____NINE____FOUR____ZERO__ or gp___ONE____ZERO____ZERO____SEVEN____FIVE____FOUR____ONE____ZERO____THREE__ or gp___ONE____ONE____THREE____EIGHT____THREE____ZERO____SIX____FOUR____FIVE__ or gp___ONE____ZERO____ZERO____SEVEN____FIVE____ONE____THREE____FIVE____SEVEN__ or gp___ONE____ZERO____ZERO____SEVEN____SIX____TWO____TWO____SEVEN____THREE__ or gp___ONE____ZERO____ZERO____SEVEN____SIX____SIX____SEVEN____ONE____FIVE__ or gp___ONE____ZERO____ZERO____SEVEN____SEVEN____TWO____FOUR____FIVE____EIGHT__ or gp___ONE____ZERO____ZERO____SEVEN____SIX____FIVE____SIX____THREE____SEVEN__ or gp___ONE____ZERO____ZERO____SIX____EIGHT____NINE____THREE____ONE____EIGHT__ or gp___ONE____ZERO____ZERO____SEVEN____SEVEN____THREE____NINE____NINE____SEVEN__ or gp___ONE____ZERO____ZERO____SEVEN____FIVE____ZERO____NINE____THREE____FIVE__ or gp___ONE____ZERO____ZERO____SEVEN____SIX____SIX____EIGHT____ONE____ZERO__ or gp___ONE____ZERO____ZERO____SEVEN____FIVE____ZERO____NINE____TWO____SIX__ or gp___ONE____ZERO____ZERO____SEVEN____FIVE____SIX____FIVE____TWO____EIGHT__ or gp___ONE____ZERO____ZERO____SEVEN____SIX____ONE____SIX____FIVE____TWO__ or gp___ONE____ZERO____ZERO____SEVEN____SIX____SEVEN____ZERO____ZERO____ONE__ or gp___ONE____ZERO____ZERO____SEVEN____FIVE____FOUR____TWO____EIGHT____SIX__ or gp___ONE____ZERO____ZERO____SEVEN____SIX____THREE____TWO____ZERO____THREE__ or gp___ONE____ZERO____SEVEN____NINE____SEVEN____SEVEN____ZERO____TWO____THREE__ or gp___ONE____ZERO____ZERO____SEVEN____SEVEN____ONE____NINE____SIX____NINE__ or gp___ONE____ZERO____ZERO____SEVEN____SEVEN____TWO____SEVEN____SEVEN____SIX__ or gp___ONE____ZERO____ZERO____SEVEN____SIX____TWO____TWO____SEVEN____NINE__ or gp___ONE____ZERO____ZERO____SEVEN____SIX____THREE____FOUR____FIVE____SIX__ or gp___ONE____ZERO____ZERO____SEVEN____SEVEN____THREE____ZERO____SEVEN____ZERO__ or gp___ONE____ZERO____ZERO____SEVEN____SIX____SIX____FIVE____ONE____NINE__ or gp___ONE____ZERO____ZERO____SEVEN____SIX____ZERO____ONE____SIX____TWO__ or gp___ONE____ZERO____ZERO____SEVEN____FIVE____ONE____FOUR____TWO____TWO__ or gp___ONE____ZERO____ZERO____SEVEN____FIVE____ONE____NINE____SIX____ZERO__ or gp___ONE____ZERO____ZERO____SEVEN____SEVEN____ZERO____THREE____ONE____THREE__ or gp___ONE____ZERO____ZERO____SIX____EIGHT____NINE____ZERO____THREE____FOUR__ or gp___ONE____ZERO____ZERO____SEVEN____SEVEN____ONE____THREE____TWO____SIX__ or gp___ONE____ZERO____ZERO____SEVEN____FIVE____EIGHT____SIX____EIGHT____THREE__ or gp___ONE____ZERO____ZERO____SEVEN____FIVE____NINE____ZERO____ZERO____NINE__ or gp___ONE____ZERO____ZERO____SEVEN____SIX____ONE____FOUR____FOUR____SEVEN__ or gp___ONE____ZERO____ZERO____SEVEN____SEVEN____ONE____SEVEN____FOUR____ONE__ or gp___ONE____ZERO____ZERO____SEVEN____SIX____ZERO____EIGHT____ONE____FIVE__ or gp___ONE____ZERO____ZERO____SEVEN____FIVE____TWO____TWO____NINE____FOUR__ or gp___ONE____ZERO____ZERO____SEVEN____THREE____SIX____FIVE____FIVE____TWO__ or gp___ONE____ZERO____ZERO____SEVEN____FIVE____TWO____THREE____EIGHT____FIVE__ or gp___ONE____ZERO____ZERO____SEVEN____FIVE____THREE____TWO____EIGHT____FOUR__ or gp___ONE____ZERO____ZERO____SIX____EIGHT____NINE____FOUR____ZERO____FOUR__ or gp___ONE____ZERO____ZERO____SEVEN____SIX____FIVE____ZERO____SEVEN____FIVE__ or gp___ONE____ZERO____ZERO____SEVEN____SIX____FIVE____ONE____NINE____TWO__ or gp___ONE____ZERO____ZERO____SEVEN____SIX____TWO____ONE____EIGHT____NINE__ or gp___ONE____ZERO____ZERO____SEVEN____FIVE____SEVEN____FIVE____ONE____ZERO__ or gp___ONE____ZERO____ZERO____SEVEN____SEVEN____ZERO____THREE____FOUR____EIGHT__ or gp___ONE____ZERO____ZERO____SEVEN____SIX____FIVE____SIX____ZERO____FIVE__ or gp___ONE____ZERO____ZERO____SEVEN____SEVEN____THREE____SEVEN____THREE____ONE__ or gp___ONE____ZERO____ZERO____SEVEN____FIVE____FIVE____EIGHT____FIVE____ONE__ or gp___ONE____ZERO____ZERO____SEVEN____SEVEN____THREE____FOUR____THREE____THREE__ or gp___ONE____ZERO____ZERO____SEVEN____SIX____ONE____THREE____ZERO____ZERO__ or gp___ONE____ZERO____ZERO____SEVEN____SEVEN____TWO____EIGHT____ZERO____EIGHT__ or gp___ONE____ZERO____ZERO____SEVEN____SIX____ONE____NINE____SIX____SIX__ or gp___ONE____ZERO____ZERO____SEVEN____SIX____FIVE____FOUR____FOUR____ONE__ or gp___ONE____ZERO____THREE____ONE____FIVE____NINE____SIX____FOUR____NINE__ or gp___ONE____ZERO____ZERO____SEVEN____SIX____ZERO____SEVEN____FOUR____NINE__ or gp___ONE____ZERO____ZERO____SEVEN____SIX____SIX____SEVEN____SIX____NINE__ or gp___ONE____ZERO____ZERO____SEVEN____FIVE____SEVEN____FIVE____FIVE____EIGHT__ or gp___ONE____ZERO____ZERO____SEVEN____FIVE____FOUR____SEVEN____NINE____TWO__ or gp___ONE____ZERO____ZERO____SIX____EIGHT____NINE____THREE____FOUR____SEVEN__ or gp___ONE____ZERO____ZERO____SEVEN____SEVEN____THREE____THREE____EIGHT____FOUR__ or gp___ONE____ZERO____ZERO____SEVEN____FIVE____FOUR____NINE____FOUR____THREE__ or gp___ONE____ZERO____ZERO____SEVEN____SEVEN____FOUR____NINE____FIVE____ZERO__ or gp___ONE____ZERO____ZERO____SEVEN____SIX____SIX____THREE____SIX____TWO__ or gp___ONE____ZERO____ZERO____SEVEN____SIX____SIX____SEVEN____FIVE____SEVEN__ or gp___ONE____ZERO____ZERO____SEVEN____FIVE____SIX____NINE____FIVE____ONE__ or gp___ONE____ZERO____ZERO____SEVEN____FIVE____FOUR____EIGHT____THREE____EIGHT__ or gp___ONE____ZERO____ZERO____SEVEN____SEVEN____FOUR____FOUR____SEVEN____ONE__ or gp___ONE____ZERO____ZERO____SEVEN____FIVE____FOUR____NINE____SIX____SEVEN__ or gp___ONE____ZERO____ZERO____SEVEN____SEVEN____ZERO____ONE____ZERO____ZERO__ or gp___ONE____ZERO____ZERO____SEVEN____SIX____NINE____NINE____NINE____ZERO__ or gp___ONE____ZERO____ZERO____SIX____EIGHT____NINE____THREE____ONE____FIVE__ or gp___ONE____ZERO____ZERO____SEVEN____SIX____EIGHT____SIX____SIX____SIX__ or gp___ONE____ZERO____ZERO____SEVEN____SIX____ONE____FOUR____THREE____FOUR__ or gp___ONE____ZERO____ZERO____SEVEN____FIVE____EIGHT____FOUR____THREE____NINE__ or gp___ONE____ZERO____ZERO____SEVEN____SEVEN____THREE____ZERO____ZERO____THREE__ or gp___ONE____ZERO____ZERO____SEVEN____SEVEN____ZERO____NINE____THREE____NINE__ or gp___ONE____ZERO____ZERO____SEVEN____SIX____THREE____ZERO____ONE____TWO__ or gp___ONE____ZERO____ZERO____SEVEN____FIVE____SIX____THREE____NINE____TWO__ or gp___ONE____ZERO____ZERO____SEVEN____SEVEN____TWO____THREE____ZERO____FOUR__ or gp___ONE____ZERO____ZERO____SEVEN____SIX____NINE____NINE____ZERO____FIVE__ or gp___ONE____ZERO____ZERO____SEVEN____SIX____FOUR____FIVE____SIX____EIGHT__ or gp___ONE____ZERO____ZERO____SEVEN____SIX____FOUR____FOUR____TWO____NINE__ or gp___ONE____ZERO____ZERO____SEVEN____SIX____ONE____SEVEN____FOUR____SEVEN__ or gp___ONE____ZERO____ZERO____SEVEN____SIX____FIVE____FIVE____TWO____FOUR__ or gp___ONE____ZERO____ZERO____SEVEN____SEVEN____ZERO____ONE____ZERO____FOUR__ or gp___ONE____ZERO____ZERO____SEVEN____SIX____FIVE____TWO____THREE____FIVE__ or gp___ONE____ZERO____ZERO____SEVEN____FIVE____SEVEN____ZERO____FOUR____SIX__ or gp___ONE____ZERO____ZERO____SEVEN____SEVEN____ONE____FIVE____FOUR____NINE__ or gp___ONE____ZERO____ZERO____SEVEN____SIX____NINE____EIGHT____SIX____FIVE__ or gp___ONE____ZERO____ZERO____SEVEN____SEVEN____FOUR____TWO____FIVE____EIGHT__ or gp___ONE____ZERO____ZERO____SEVEN____FIVE____SEVEN____SIX____EIGHT____NINE__ or gp___ONE____ZERO____ZERO____SEVEN____SIX____EIGHT____ZERO____FIVE____FIVE__ or gp___ONE____ZERO____ZERO____SEVEN____SIX____NINE____EIGHT____FIVE____ONE__ or gp___ONE____ZERO____ZERO____SIX____EIGHT____NINE____FOUR____THREE____FIVE__ or gp___ONE____ZERO____ZERO____SEVEN____SIX____NINE____SIX____EIGHT____EIGHT__ or gp___ONE____ZERO____ZERO____SIX____EIGHT____NINE____ZERO____THREE____SIX__ or gp___ONE____ZERO____ZERO____SEVEN____SIX____SEVEN____THREE____SIX____SEVEN__ or gp___ONE____ZERO____ZERO____SEVEN____FIVE____SIX____ONE____FIVE____FOUR__ or gp___ONE____ZERO____ZERO____SEVEN____SIX____TWO____EIGHT____NINE____FOUR__ or gp___ONE____ZERO____ZERO____SEVEN____SIX____EIGHT____ZERO____ZERO____TWO__ or gp___ONE____ZERO____ZERO____SIX____EIGHT____NINE____THREE____FOUR____SIX__ or gp___ONE____ZERO____ZERO____SEVEN____SEVEN____ZERO____NINE____NINE____FIVE__ or gp___ONE____ZERO____ZERO____SEVEN____FIVE____ZERO____SEVEN____SIX____SIX__ or gp___ONE____ZERO____ZERO____SIX____EIGHT____NINE____ZERO____THREE____ONE__ or gp___ONE____ZERO____ZERO____SEVEN____FIVE____FOUR____SIX____FIVE____FOUR__ or gp___ONE____ZERO____ZERO____SEVEN____FIVE____ONE____ONE____NINE____FOUR__ or gp___ONE____ZERO____ZERO____SEVEN____SIX____ONE____ONE____SIX____FOUR__ or gp___ONE____ZERO____ZERO____SEVEN____FIVE____ZERO____NINE____ZERO____THREE__ or gp___ONE____ONE____THREE____EIGHT____THREE____ZERO____SIX____SEVEN____EIGHT__ or gp___ONE____ZERO____ZERO____SEVEN____SEVEN____FOUR____TWO____ONE____THREE__ or gp___ONE____ZERO____ZERO____SEVEN____FIVE____EIGHT____SIX____SIX____EIGHT__ or gp___ONE____ZERO____ZERO____SEVEN____SIX____ZERO____ONE____TWO____SEVEN__ or gp___ONE____ZERO____ZERO____SEVEN____FIVE____ONE____THREE____ZERO____FIVE__ or gp___ONE____ZERO____ZERO____SEVEN____SIX____FIVE____EIGHT____FOUR____ONE__

2459. holocytochrome-c synthase (MNXR115964)
   a c-type cytochrome <=> heme c + an apo-[c-type cytochrome]  (cytosol)
   Genes: gp_EGW__ONE____FOUR____ONE____FIVE____SIX______FOUR____SIX______ONE__

2460. S-adenosylmethionine:homocysteine S-methyltransferase (MNXR100577)
   S-adenosyl-L-methionine + L-homocysteine => L-methionine + S-adenosyl-L-homocysteine + H+  (cytosol)
   Genes: gp_EGW__ZERO____FOUR____TWO____ONE____SEVEN______FOUR____SIX______ONE__

2461. HOMOSERDEAM-RXN (MNXR100733)
   L-homoserine => 2-oxobutanoate + ammonium  (cytosol)
   Genes: gp_EGW__ZERO____SIX____FIVE____EIGHT____FOUR______FOUR____SIX______ONE__

2462. Heme oxygenase 1 (MNXR100681)
   5 H+ + 3 NADPH + 3 Oxygen + Protoheme => Biliverdin + Carbon Monoxide + Iron (Fe2+) + 3 H2O + 3 NADP+  (cytosol)
   Genes: gp___ONE____ZERO____ZERO____SEVEN____FIVE____SIX____EIGHT____SEVEN____TWO__ or gp___ONE____ZERO____ZERO____SEVEN____SEVEN____THREE____SEVEN____TWO____SEVEN__

2463. Ferroxidase (MNXR99561)
   4 Iron (Fe2+) + 4 H+ + Oxygen => 4 Iron (Fe3+) + 2 H2O  (cytosol)
   Genes: gp___ONE____ZERO____ZERO____SEVEN____FIVE____THREE____FOUR____THREE____NINE__

2464. Nad(p)h biliverdin reductase (MNXR153102)
   Biliverdin + H+ + NADPH => Bilirubin + NADP+  (cytosol)
   Genes: gp___ONE____ZERO____ZERO____SEVEN____SIX____EIGHT____NINE____TWO____NINE__ or gp___ONE____ZERO____ZERO____SEVEN____FIVE____ONE____FIVE____TWO____TWO__

2465. Nadh biliverdin reductase (MNXR96260)
   NADH + Biliverdin + H+ => NAD+ + Bilirubin  (cytosol)
   Genes: gp___ONE____ZERO____ZERO____SEVEN____SIX____EIGHT____NINE____TWO____NINE__ or gp___ONE____ZERO____ZERO____SEVEN____FIVE____ONE____FIVE____TWO____TWO__

2466. L hydroxyproline dehydrogenase  NAD   mitochondrial (MNXR100698~)
   Trans-4-Hydroxy-L-Proline + NAD+ <=> L-1-Pyrroline-3-Hydroxy-5-Carboxylate + NADH + 2 H+  (mitochondrion)
   Genes: gp___ONE____ZERO____ZERO____SEVEN____FIVE____ONE____SIX____SIX____SIX__ or gp___ONE____ZERO____ZERO____SEVEN____SIX____SEVEN____NINE____ONE____NINE__

2467. L 1 pyrroline 3 hydroxy 5 carboxylate dehydrogenase (MNXR100683)
   2 H2O + L-1-Pyrroline-3-Hydroxy-5-Carboxylate + NAD+ => Erythro-4-Hydroxy-L-Glutamate + NADH + H+  (mitochondrion)
   Genes: gp___ONE____ZERO____ZERO____SEVEN____SIX____FOUR____NINE____NINE____FOUR__

2468. L hydroxyproline dehydrogenase  NADP   mitochondrial (MNXR100699~)
   Trans-4-Hydroxy-L-Proline + NADP+ => L-1-Pyrroline-3-Hydroxy-5-Carboxylate + NADPH + 2 H+  (mitochondrion)
   Genes: gp___ONE____ZERO____ZERO____SEVEN____FIVE____ONE____SIX____SIX____SIX__ or gp___ONE____ZERO____ZERO____SEVEN____SIX____SEVEN____NINE____ONE____NINE__

2469. Heparan-N-sulfatase, lysosomal (MNXR100708)
   H2O + Heparan Sulfate, Degradation Product 18 => Heparan Sulfate, Degradation Product 19 + H+ + Sulfate  (compartment l)
   Genes: gp___ONE____ZERO____ZERO____SEVEN____FIVE____FIVE____THREE____NINE____ONE__

2470. 11-beta-hydroxysteroid dehydrogenase type 1 (MNXR100713)
   Cortisone + NADPH + H+ <=> Cortisol + NADP+  (endoplasmic reticulum)
   Genes: gp___ONE____ZERO____ZERO____SEVEN____SIX____TWO____FIVE____ZERO____TWO__

2471. 11-beta-hydroxysteroid dehydrogenase type 2 (MNXR145244)
   H+ + Cortisone + NADH <=> NAD+ + Cortisol  (endoplasmic reticulum)
   Genes: gp___ONE____ZERO____ZERO____SEVEN____SIX____SIX____SEVEN____TWO____FIVE__

2472. HYDROXYLYSINE-KINASE-RXN (MNXR190068)
   5-hydroxy-L-lysine + GTP <=> H+ + (5R)-5-phosphooxy-L-lysine + GDP  (cytosol)
   Genes: gp_EGW__ZERO____THREE____SEVEN____FIVE____THREE______FOUR____SIX______ONE__

2473. RXN-13609 (MNXR151227)
   (5R)-5-phosphooxy-L-lysine + H2O <=> phosphate + (S)-2-amino-6-oxohexanoate + ammonium  (cytosol)
   Genes: gp_EGW__ONE____ZERO____FOUR____FOUR____SEVEN______FOUR____SIX______ONE__ or gp_EGW__ZERO____THREE____ZERO____THREE____EIGHT______FOUR____SIX______ONE__

2474. L-α-aminoadipate δ-semialdehyde:NAD oxidoreductase (MNXR151528~)
   (S)-2-amino-6-oxohexanoate + H2O + NAD+ <=> 2 H+ + L-2-aminoadipate + NADH  (cytosol)
   Genes: gp_EGV__NINE____TWO____NINE____ONE____ONE______FOUR____SIX______ONE__ or gp_EGW__ONE____FOUR____TWO____EIGHT____TWO______FOUR____SIX______ONE__

2475. Thioesterification of ibuprofen R in hepatocytes (IBUP)
   CoA + ATP + ibuprofen-R => AMP + ibuprofen-CoA-R form + Diphosphate  (cytosol)
   Genes: gp___ONE____ONE____THREE____EIGHT____THREE____ZERO____SIX____SIX____THREE__ or gp___ONE____ZERO____ZERO____SEVEN____FIVE____EIGHT____TWO____SEVEN____EIGHT__ or gp___ONE____ZERO____ZERO____SEVEN____SIX____ONE____FOUR____SIX____FOUR__ or gp___ONE____ZERO____ZERO____SEVEN____SEVEN____THREE____THREE____FIVE____ONE__ or gp___ONE____ZERO____ZERO____SEVEN____FIVE____ONE____FOUR____NINE____ONE__ or gp___ONE____ZERO____ZERO____SEVEN____SEVEN____TWO____EIGHT____FIVE____NINE__ or gp___ONE____ZERO____ZERO____SEVEN____FIVE____TWO____ZERO____SIX____FOUR__ or gp___ONE____ZERO____ZERO____SEVEN____SEVEN____THREE____FOUR____THREE____THREE__ or gp___ONE____ZERO____ZERO____SEVEN____FIVE____TWO____THREE____SEVEN____ONE__ or gp___ONE____ZERO____ZERO____SEVEN____SIX____SIX____FIVE____TWO____FOUR__ or gp___ONE____ZERO____ZERO____SEVEN____SEVEN____TWO____SEVEN____SEVEN____SIX__ or gp___ONE____ZERO____ZERO____SEVEN____SEVEN____THREE____ZERO____FIVE____NINE__ or gp___ONE____ZERO____ZERO____SEVEN____FIVE____ONE____FOUR____NINE____TWO__

2476. Glucuronidation of ibuprofen in hepatocytes (IBUPGT)
   ibuprofen-S + Uridine-5'-Diphosphate-Glucuronate => Uridine Diphosphate + ibuprofen acyl glucuronide  (endoplasmic reticulum)
   Genes: gp___ONE____ZERO____ZERO____SEVEN____SIX____TWO____THREE____EIGHT____ZERO__

2477. Isocitrate dehydrogenase  NADP (MNXR100781~)
   Isocitric Acid + NADP+ => CO2 + 2-Oxoglutarate + NADPH  (compartment x)
   Genes: gp___ONE____ZERO____ZERO____SEVEN____FIVE____EIGHT____NINE____FIVE____EIGHT__

2478. Phytanoyl-CoA dioxygenase, peroxisomal (MNXR102651~)
   2-Oxoglutarate + Oxygen + Phytanoyl Coenzyme A => CO2 + 2-Hydroxyphytanoyl Coenzyme A + Succinate  (compartment x)
   Genes: gp___ONE____ZERO____ZERO____SEVEN____SEVEN____FOUR____SEVEN____THREE____TWO__

2479. Fatty acid alpha oxidation(2-Hydroxyphytanoyl-CoA)(nadp)x (MNXR99292)
   NADP+ + 2-Hydroxyphytanoyl Coenzyme A + H2O => Formyl Coenzyme A + NADPH + 2 H+ + Pristanic Acid  (compartment x)
   Genes: gp___ONE____ZERO____ZERO____SEVEN____FIVE____SEVEN____SIX____FIVE____EIGHT__ or gp___ONE____ZERO____ZERO____SEVEN____SIX____SEVEN____FIVE____ONE____FOUR__

2480. Fatty acid activation(C15)x (MNXR191024~)
   CoA + ATP + Pristanic Acid => Diphosphate + AMP + Pristanoyl Coenzyme A  (compartment x)
   Genes: gp___ONE____ZERO____ZERO____SEVEN____FIVE____FOUR____ONE____NINE____ZERO__

2481. Fatty Acid Beta Oxidation (C15Br->C13Br), Peroxisomal (MNXR157346)
   H2O + CoA + NAD+ + Oxygen + Pristanoyl Coenzyme A => Hydrogen Peroxide + NADH + H+ + Propanoyl Coenzyme A + 4,8,12-Trimethyl Tridecanoyl Coenzyme A  (compartment x)
   Genes: gp___ONE____ZERO____ZERO____SEVEN____FIVE____THREE____NINE____FOUR____THREE__ or gp___ONE____ZERO____THREE____ONE____SIX____ONE____ONE____ZERO____FOUR__ or gp___ONE____ZERO____ZERO____SEVEN____FIVE____FOUR____EIGHT____ONE____THREE__ or gp___ONE____ZERO____ZERO____SEVEN____SIX____SEVEN____ZERO____SIX____ZERO__ or gp___ONE____ZERO____ZERO____SEVEN____FIVE____FOUR____SIX____NINE____EIGHT__

2482. Fatty Acid Beta Oxidation (C13Br->C11Br), Peroxisomal (MNXR157334)
   H2O + CoA + NAD+ + Oxygen + 4,8,12-Trimethyl Tridecanoyl Coenzyme A => Acetyl Coenzyme A + Hydrogen Peroxide + NADH + H+ + 2,6,10-Trimethyl Undecanoyl Coenzyme A  (compartment x)
   Genes: gp___ONE____ZERO____ZERO____SEVEN____FIVE____THREE____NINE____FOUR____THREE__ or gp___ONE____ZERO____THREE____ONE____SIX____ONE____ONE____ZERO____FOUR__ or gp___ONE____ZERO____ZERO____SEVEN____FIVE____FOUR____EIGHT____ONE____THREE__ or gp___ONE____ZERO____ZERO____SEVEN____SIX____SEVEN____ZERO____SIX____ZERO__ or gp___ONE____ZERO____ZERO____SEVEN____FIVE____FOUR____SIX____NINE____EIGHT__

2483. Fatty Acid Beta Oxidation (C11Br->C9Br), Peroxisomal (MNXR157324)
   H2O + CoA + H+ + NAD+ + Oxygen + 2,6,10-Trimethyl Undecanoyl Coenzyme A => 4,8 Dimethylnonanoyl Coenzyme A + Hydrogen Peroxide + NADH + Propanoyl Coenzyme A  (compartment x)
   Genes: gp___ONE____ZERO____ZERO____SEVEN____FIVE____THREE____NINE____FOUR____THREE__ or gp___ONE____ZERO____THREE____ONE____SIX____ONE____ONE____ZERO____FOUR__ or gp___ONE____ZERO____ZERO____SEVEN____FIVE____FOUR____EIGHT____ONE____THREE__ or gp___ONE____ZERO____ZERO____SEVEN____SIX____SEVEN____ZERO____SIX____ZERO__ or gp___ONE____ZERO____ZERO____SEVEN____FIVE____FOUR____SIX____NINE____EIGHT__

2484. Carnitine dimethyl nonanoyl transferase, revsible, peroxisomal (MNXR190742)
   L-Carnitine + 4,8 Dimethylnonanoyl Coenzyme A <=> CoA + 4,8-Dimethylnonanoyl Carnitine  (compartment x)
   Genes: gp___ONE____ZERO____ZERO____SEVEN____FIVE____ZERO____NINE____NINE____FIVE__ or gp___ONE____ZERO____ZERO____SEVEN____SIX____TWO____ONE____NINE____EIGHT__

2485. Carnitine O-aceyltransferase, peroxisomal (MNXR96409~~)
   Propanoyl Coenzyme A + L-Carnitine <=> O-Propanoylcarnitine + CoA  (compartment x)
   Genes: gp___ONE____ZERO____ZERO____SEVEN____SIX____TWO____ONE____NINE____EIGHT__

2486. Propanoyl Coenzyme A:Acetyl Coenzyme A C-Acyltransferase Bile Acid Biosynthesis (MNXR163350)
   Propanoyl Coenzyme A + Chenodeoxycholoyl Coenzyme A + 4 H+ => CoA + 3Alpha,7Alpha-Dihydroxy-5Beta-Cholestanoyl Coenzyme A + H2O  (compartment x)
   Genes: (gp___ONE____ZERO____ZERO____SEVEN____FIVE____EIGHT____TWO____THREE____NINE__ and gp___ONE____ZERO____ZERO____SEVEN____SIX____FIVE____EIGHT____TWO____NINE__) or (gp___ONE____ZERO____ZERO____SEVEN____FIVE____THREE____NINE____FOUR____THREE__ and gp___ONE____ZERO____ZERO____SEVEN____FIVE____FOUR____EIGHT____ONE____THREE__ and gp___ONE____ZERO____ZERO____SEVEN____FIVE____EIGHT____TWO____THREE____NINE__)

2487. Alpha-methylacyl-CoA racemase (reductase) (MNXR95798)
   3Alpha,7Alpha-Dihydroxy-5Beta-Cholestanoyl Coenzyme A + 0.5 Oxygen => 3Alpha,7Alpha-Dihydroxy-5Beta-Cholest-24-Enoyl Coenzyme A + H2O  (compartment x)
   Genes: gp___ONE____ZERO____ZERO____SEVEN____FIVE____EIGHT____TWO____SEVEN____EIGHT__

2488. Acyl-Coenzyme A oxidase 2, branched chain (MNXR95389)
   3Alpha,7Alpha-Dihydroxy-5Beta-Cholest-24-Enoyl Coenzyme A + FADH2 + 0.5 Oxygen => FAD + 3Alpha,7Alpha,24-Trihydroxy-5Beta-Cholestanoyl Coenzyme A  (compartment x)
   Genes: gp___ONE____ZERO____ZERO____SEVEN____SIX____SIX____ZERO____FOUR____THREE__

2489. Hydroxysteroid (17-Beta) Dehydrogenase 4 (MNXR100718)
   2 NADPH + 2 H+ + Oxygen + 3Alpha,7Alpha,24-Trihydroxy-5Beta-Cholestanoyl Coenzyme A => 3Alpha,7Alpha-Dihydroxy-5Beta-Cholest-24-Enoyl Coenzyme A + 3 H2O + 2 NADP+  (compartment x)
   Genes: gp___ONE____ZERO____THREE____ONE____SIX____ONE____ONE____ZERO____FOUR__

2490. Peroxisomal Thiolase 2 (MNXR104295)
   8 CoA + 7 3Alpha,7Alpha-Dihydroxy-5Beta-Cholest-24-Enoyl Coenzyme A + 3 CO2 + 2 H2O => 7 Chenodeoxyglycocholoyl Coenzyme A + 8 Propanoyl Coenzyme A  (compartment x)
   Genes: gp___ONE____ZERO____ZERO____SEVEN____FIVE____SEVEN____FIVE____FIVE____EIGHT__

2491. Peroxisomal thiolase 2 (MNXR103560)
   CoA + 3Alpha,7Alpha-Dihydroxy-5Beta-Cholestanoyl Coenzyme A + Oxygen => Chenodeoxycholoyl Coenzyme A + H2O + Propanoyl Coenzyme A  (compartment x)
   Genes: gp___ONE____ZERO____ZERO____SEVEN____FIVE____SEVEN____FIVE____FIVE____EIGHT__

2492. Bile acid Coenzyme A: amino acid N-acyltransferase (MNXR153084)
   Chenodeoxycholoyl Coenzyme A + Taurine <=> CoA + Taurochenodeoxycholate  (compartment x)
   Genes: gp___ONE____ZERO____ZERO____SEVEN____FIVE____SIX____TWO____FIVE____TWO__

2493. Peroxisomal lumped long chain fatty acid oxidation (MNXR102497)
   3 CoA + 3 H2O + 3 NAD+ + 2 Oxygen + Pristanoyl Coenzyme A => Acetyl Coenzyme A + 4,8 Dimethylnonanoyl Coenzyme A + 2 Hydrogen Peroxide + 3 NADH + 3 H+ + 2 Propanoyl Coenzyme A  (compartment x)
   Genes: gp___ONE____ZERO____ZERO____SEVEN____FIVE____THREE____NINE____FOUR____THREE__ or gp___ONE____ZERO____THREE____ONE____SIX____ONE____ONE____ZERO____FOUR__ or gp___ONE____ZERO____ZERO____SEVEN____FIVE____FOUR____EIGHT____ONE____THREE__ or gp___ONE____ZERO____ZERO____SEVEN____SIX____SEVEN____ZERO____SIX____ZERO__ or gp___ONE____ZERO____ZERO____SEVEN____FIVE____FOUR____SIX____NINE____EIGHT__

2494. Peroxisomal acyl-CoA thioesterase (MNXR127570)
   H2O + Pristanoyl Coenzyme A => Pristanic Acid + CoA + H+  (compartment x)
   Genes: gp___ONE____ZERO____ZERO____SEVEN____SEVEN____THREE____FOUR____THREE____THREE__ or gp___ONE____ZERO____ZERO____SEVEN____SEVEN____TWO____EIGHT____FIVE____NINE__

2495. Long-Chain-Fatty-Acid- Coenzyme A Ligase (MNXR162488)
   ATP + CoA + Pristanic Acid => (2S)-Pristanoyl Coenzyme A + AMP + Diphosphate  (compartment x)
   Genes: gp___ONE____ZERO____ZERO____SEVEN____FIVE____FOUR____ONE____NINE____ZERO__ or gp___ONE____ZERO____ZERO____SEVEN____SIX____ZERO____FOUR____NINE____SIX__ or gp___ONE____ZERO____ZERO____SEVEN____FIVE____TWO____FIVE____EIGHT____THREE__ or gp___ONE____ZERO____ZERO____SEVEN____FIVE____ONE____FOUR____NINE____TWO__ or gp___ONE____ZERO____ZERO____SEVEN____SEVEN____THREE____TWO____SIX____FOUR__ or gp___ONE____ZERO____ZERO____SEVEN____SIX____TWO____EIGHT____NINE____FOUR__

2496. Alpha-Methylacyl Coenzyme A Racemase (MNXR167812)
   (2S)-Pristanoyl Coenzyme A <=> (2R)-Pristanoyl Coenzyme A  (compartment x)
   Genes: gp___ONE____ZERO____ZERO____SEVEN____FIVE____EIGHT____TWO____SEVEN____EIGHT__

2497. Acyl Coenzyme A Oxidase (MNXR190354)
   (2S)-Pristanoyl Coenzyme A + Oxygen => Trans-2,3-Dehydropristanoyl Coenzyme A + Hydrogen Peroxide  (compartment x)
   Genes: gp___ONE____ZERO____ZERO____SEVEN____SIX____SEVEN____ZERO____SIX____ZERO__ or gp___ONE____ZERO____ZERO____SEVEN____SIX____SIX____ZERO____FOUR____THREE__ or gp___ONE____ZERO____ZERO____SIX____EIGHT____NINE____ONE____NINE____NINE__

2498. Enoyl Coenzyme A Hydratase (MNXR162489)
   H2O + Trans-2,3-Dehydropristanoyl Coenzyme A <=> 3(R)-Hydroxy-Pristanoyl Coenzyme A  (compartment x)
   Genes: gp___ONE____ZERO____ZERO____SEVEN____FIVE____FOUR____SIX____NINE____EIGHT__

2499. 3-Hydroxyacyl Coenzyme A Dehydrogenase (MNXR162490)
   3(R)-Hydroxy-Pristanoyl Coenzyme A + NAD+ <=> 3-Oxopristanoyl Coenzyme A + NADH + H+  (compartment x)
   Genes: gp___ONE____ZERO____THREE____ONE____SIX____ONE____ONE____ZERO____FOUR__ or gp___ONE____ZERO____ZERO____SEVEN____FIVE____FOUR____SIX____NINE____EIGHT__

2500. RE3079X (MNXR103786)
   Pristanic Acid + ATP + CoA => AMP + (2R)-Pristanoyl Coenzyme A + Diphosphate  (compartment x)
   Genes: gp___ONE____ZERO____ZERO____SEVEN____FIVE____FOUR____ONE____NINE____ZERO__

2501. Fatty acid alpha oxidation(2-Hydroxyphytanoyl-CoA)(nad)x (MNXR99293)
   2-Hydroxyphytanoyl Coenzyme A + NAD+ + H2O => Formyl Coenzyme A + NADH + 2 H+ + Pristanic Acid  (compartment x)
   Genes: gp___ONE____ZERO____ZERO____SEVEN____FIVE____SEVEN____SIX____FIVE____EIGHT__ or gp___ONE____ZERO____ZERO____SEVEN____SIX____SEVEN____FIVE____ONE____FOUR__

2502. 2-Hydroxyphytanoyl Coenzyme A Lyase (MNXR188237)
   2-Hydroxyphytanoyl Coenzyme A => Formyl Coenzyme A + Pristanal  (compartment x)
   Genes: gp___ONE____ZERO____ZERO____SEVEN____SIX____SEVEN____FIVE____ONE____FOUR__

2503. dihydrolipoyllysine-residue (3-methylbutanoyl)transferase (MNXR115989)
   isovaleryl-CoA + an [apo BCAA dehydrogenase E2 protein] N6-dihydrolipoyl-L-lysine => a [apo BCAA dehydrogenase E2 protein] N6-S-[3-methylbutanoyl]dihydrolipoyl-L-lysine + CoA  (cytosol)
   Genes: gp_EGW__ZERO____FIVE____ZERO____EIGHT____ONE______FOUR____SIX______ONE__

2504. Itaconate  CoA ligase  ADP forming   mitochondrial (MNXR100884)
   ATP + CoA + Itaconic Acid => ADP + Itaconyl Coenzyme A + Orthophosphate  (mitochondrion)
   Genes: gp___ONE____ZERO____ZERO____SEVEN____SIX____ONE____FIVE____EIGHT____NINE__ or gp___ONE____ZERO____ZERO____SEVEN____FIVE____ONE____FOUR____FIVE____SEVEN__

2505. Beta-ketoacyl CoA thiolase (18:0) (KAT180)
   3-Oxooctadecanoyl Coenzyme A + CoA => Acetyl Coenzyme A + Palmitoyl Coenzyme A (N-C16:0 Coenzyme A)  (mitochondrion)
   Genes: gp___ONE____ZERO____ZERO____SEVEN____FIVE____SEVEN____NINE____FOUR____SEVEN__ or gp___ONE____ZERO____ZERO____SEVEN____FIVE____EIGHT____TWO____THREE____NINE__ or gp___ONE____ZERO____ZERO____SEVEN____SIX____FIVE____EIGHT____TWO____NINE__

2506. keratan 6-sulfotransferase (KERATAN-SULFOTRANSFERASE-RXN)
   3'-phosphoadenylyl-sulfate + a keratan => adenosine 3',5'-bisphosphate + a keratan sulfate + H+  (cytosol)
   Genes: gp_EGW__ZERO____THREE____NINE____ONE____FIVE______FOUR____SIX______ONE__ or gp_EGV__NINE____EIGHT____TWO____ZERO____EIGHT______FOUR____SIX______ONE__

2507. 4-methyl-2-oxopentanoate dehydrogenase (lipoamide) (MNXR115997)
   4-methyl-2-oxopentanoate + an [apo BCAA dehydrogenase E2 protein] N6-lipoyl-L-lysine + H+ => a [apo BCAA dehydrogenase E2 protein] N6-S-[3-methylbutanoyl]dihydrolipoyl-L-lysine + CO2  (cytosol)
   Genes: gp_EGV__NINE____FIVE____ZERO____FOUR____FIVE______FOUR____SIX______ONE__ or gp_EGV__NINE____FOUR____NINE____FOUR____NINE______FOUR____SIX______ONE__

2508. Ketohexokinase (D-xylulose) (MNXR100937)
   ATP + D-Xylulose => D-Xylulose 1-Phosphate + ADP + H+  (cytosol)
   Genes: gp___ONE____ZERO____ZERO____SEVEN____SIX____THREE____THREE____FIVE____NINE__

2509. Ketohexokinase (D-tagatose) (MNXR100938)
   ATP + D-Tagatose => D-Tagatose 1-Phosphate + ADP + H+  (cytosol)
   Genes: gp___ONE____ZERO____ZERO____SEVEN____SIX____THREE____THREE____FIVE____NINE__

2510. L-fuconate dehydratase (MNXR148300)
   L-fuconate <=> 2-dehydro-3-deoxy-L-fuconate + H2O  (cytosol)
   Genes: gp_EGW__ONE____FOUR____THREE____EIGHT____SIX______FOUR____SIX______ONE__

2511. L-iditol dehydrogenase (MNXR116005)
   L-iditol + NAD+ <=> keto-L-sorbose + NADH + H+  (cytosol)
   Genes: gp_EGV__NINE____SEVEN____ONE____EIGHT____FOUR______FOUR____SIX______ONE__

2512. Lysosomal acid phosphorylase (CoA) (MNXR101016)
   H2O + CoA => Dephospho Coenzyme A + Orthophosphate  (compartment l)
   Genes: gp___ONE____ZERO____ZERO____SEVEN____FIVE____SIX____FOUR____ZERO____FOUR__ or gp___ONE____ZERO____ZERO____SEVEN____SIX____THREE____SIX____FOUR____FOUR__ or gp___ONE____ZERO____ZERO____SEVEN____FIVE____ONE____FIVE____THREE____ONE__ or gp___ONE____ZERO____ZERO____SEVEN____SIX____EIGHT____TWO____TWO____EIGHT__

2513. UDP-Glucuronosyltransferase (UGT) ER (lithocholic acid) (MNXR159090~)
   Uridine-5'-Diphosphate-Glucuronate + Lithocholate => Uridine Diphosphate + Lithocholic acid-24glucuronide, CDCA-24G  (endoplasmic reticulum)
   Genes: gp___ONE____ZERO____ZERO____SEVEN____SIX____TWO____THREE____EIGHT____ZERO__ or gp___ONE____ZERO____ZERO____SEVEN____SIX____TWO____NINE____SIX____THREE__ or gp___ONE____ZERO____ZERO____SEVEN____SIX____TWO____SIX____SEVEN____THREE__

2514. UDP-Glucuronosyltransferase (UGT) ER (lithocholic acid) (MNXR159092~)
   Lithocholate + Uridine-5'-Diphosphate-Glucuronate => Lithocholic acid-3glucuronide, CDCA-3G + Uridine Diphosphate  (endoplasmic reticulum)
   Genes: gp___ONE____ZERO____ZERO____SEVEN____SIX____TWO____THREE____EIGHT____ZERO__ or gp___ONE____ZERO____ZERO____SEVEN____SIX____TWO____NINE____SIX____THREE__ or gp___ONE____ZERO____ZERO____SEVEN____SIX____TWO____SIX____SEVEN____THREE__

2515. Lactaldehyde dehydrogenase, mitochondrial (MNXR101018~~)
   H2O + (S)-Lactaldehyde + NAD+ => (S)-Lactate + 2 H+ + NADH  (mitochondrion)
   Genes: gp___ONE____ZERO____ZERO____SEVEN____FIVE____FOUR____NINE____NINE____SIX__ or gp___ONE____ZERO____ZERO____SEVEN____SIX____FOUR____FOUR____SIX____TWO__ or gp___ONE____ZERO____ZERO____SEVEN____SIX____FOUR____NINE____NINE____FOUR__ or gp___ONE____ZERO____ZERO____SEVEN____FIVE____FIVE____FOUR____EIGHT____FIVE__ or gp___ONE____ZERO____ZERO____SEVEN____SEVEN____TWO____TWO____TWO____FIVE__ or gp___ONE____ZERO____ZERO____SEVEN____SIX____FIVE____FIVE____ONE____SIX__

2516. Lacaldehyde reductase (S-propane-1,2-diol forming) (MNXR95714)
   H+ + (S)-Lactaldehyde + NADH => NAD+ + (S)-Propane-1,2-Diol  (cytosol)
   Genes: gp___ONE____ONE____EIGHT____TWO____THREE____SEVEN____NINE____SIX____EIGHT__ or gp___ONE____ZERO____ZERO____SEVEN____SIX____ZERO____ZERO____EIGHT____ONE__ or gp___ONE____ZERO____ZERO____SEVEN____SIX____SEVEN____NINE____TWO____NINE__ or gp___ONE____ZERO____ZERO____SEVEN____SIX____TWO____FOUR____ZERO____SEVEN__ or gp___ONE____ZERO____ZERO____SEVEN____SIX____FOUR____ONE____ZERO____ONE__ or gp___ONE____ZERO____ZERO____SEVEN____SIX____SEVEN____SIX____THREE____THREE__ or gp___ONE____ZERO____ZERO____SEVEN____FIVE____NINE____TWO____ONE____ZERO__

2517. leukotriene B4 ω-hydroxylase (MNXR148418)
   leukotriene B4 + oxygen + a reduced [NADPH-hemoprotein reductase] => 20-hydroxy-leukotriene B4 + an oxidized [NADPH-hemoprotein reductase] + H2O  (cytosol)
   Genes: gp_EGV__NINE____FIVE____FOUR____NINE____SIX______FOUR____SIX______ONE__ or gp_EGV__NINE____FOUR____FIVE____FIVE____SEVEN______FOUR____SIX______ONE__ or gp_EGV__NINE____FIVE____FIVE____ZERO____ONE______FOUR____SIX______ONE__ or gp_EGV__NINE____FOUR____FIVE____FIVE____FIVE______FOUR____SIX______ONE__ or gp_EGV__NINE____FIVE____FOUR____NINE____FOUR______FOUR____SIX______ONE__ or gp_EGV__NINE____FOUR____FIVE____FIVE____SIX______FOUR____SIX______ONE__ or gp_EGV__NINE____FIVE____FOUR____NINE____THREE______FOUR____SIX______ONE__ or gp_EGV__NINE____FIVE____FOUR____NINE____TWO______FOUR____SIX______ONE__ or gp_EGV__NINE____SEVEN____FIVE____TWO____SIX______FOUR____SIX______ONE__ or gp_EGV__NINE____FOUR____FIVE____FIVE____NINE______FOUR____SIX______ONE__ or gp_EGV__NINE____FOUR____FIVE____FIVE____EIGHT______FOUR____SIX______ONE__ or gp_EGV__NINE____FIVE____FOUR____NINE____ONE______FOUR____SIX______ONE__

2518. Transport of Lipoate  via Sodium Symport (MNXR101093)
   ATP [cytosol] + H2O [cytosol] + Lipoate [extracellular] + Sodium [extracellular] => ADP [cytosol] + H+ [cytosol] + Lipoate [cytosol] + Sodium [cytosol] + Orthophosphate [cytosol]
   Genes: gp___ONE____ZERO____ZERO____SEVEN____SIX____FIVE____ZERO____TWO____SIX__

2519. L-pipecolate oxidase, peroxisomal (MNXR107370~)
   L-Pipecolic Acid + Oxygen => H+ + Hydrogen Peroxide + 1-Piperideine-6-Carboxylate  (compartment x)
   Genes: gp___ONE____ZERO____ZERO____SEVEN____SIX____FIVE____EIGHT____FIVE____EIGHT__

2520. Phospholipase (MNXR138554)
   H2O + Phosphatidylglycerol => 1 Acyl Phosphoglycerol + R Total 2 Position + H+  (extracellular)
   Genes: gp___ONE____ZERO____ZERO____SEVEN____SIX____ONE____FOUR____EIGHT____NINE__

2521. Oxidation of losartan to active metabolite EXP3174 (M6) in hepatocytes (MNXR159459)
   Losartan + Oxygen => Losartan-E3174/ losartan-M6 + H2O + H+  (endoplasmic reticulum)
   Genes: gp___ONE____ONE____THREE____EIGHT____THREE____ZERO____SIX____SIX____THREE__ or gp___ONE____ZERO____ZERO____SEVEN____SEVEN____THREE____ZERO____FIVE____NINE__ or gp___ONE____ZERO____ZERO____SEVEN____SIX____SIX____FIVE____TWO____FOUR__ or gp___ONE____ZERO____ZERO____SEVEN____SEVEN____THREE____THREE____FIVE____ONE__

2522. Oxidation of losartan to Losartan-M1 in hepatocytes (MNXR159462)
   Losartan + H+ + NADPH + Oxygen => H2O + Losartan-M1 + NADP+  (endoplasmic reticulum)
   Genes: gp___ONE____ONE____THREE____EIGHT____THREE____ZERO____SIX____SIX____THREE__ or gp___ONE____ZERO____ZERO____SEVEN____SEVEN____THREE____ZERO____FIVE____NINE__ or gp___ONE____ZERO____ZERO____SEVEN____SIX____SIX____FIVE____TWO____FOUR__ or gp___ONE____ZERO____ZERO____SEVEN____SEVEN____THREE____THREE____FIVE____ONE__

2523. Oxidation of losartan to Losartan-M2 in hepatocytes (MNXR159463)
   Losartan + H+ + NADPH + Oxygen => H2O + Losartan-M2 + NADP+  (endoplasmic reticulum)
   Genes: gp___ONE____ONE____THREE____EIGHT____THREE____ZERO____SIX____SIX____THREE__ or gp___ONE____ZERO____ZERO____SEVEN____SEVEN____THREE____ZERO____FIVE____NINE__ or gp___ONE____ZERO____ZERO____SEVEN____SIX____SIX____FIVE____TWO____FOUR__ or gp___ONE____ZERO____ZERO____SEVEN____SEVEN____THREE____THREE____FIVE____ONE__